# Cardiolipin Biosynthesis CL(i-14:0/18:0/i-19:0/22:0) (SMP0240300, PW242050)

Organism: Homo sapiens
Category: Metabolite Pathway / Metabolic

## Description
Cardiolipin (CL) is an important component of the inner mitochondrial membrane where it constitutes about 20% of the total lipid composition. It is essential for the optimal function of numerous enzymes that are involved in mitochondrial energy metabolism (Wikipedia). Cardiolipin biosynthesis occurs mainly in the mitochondria, but there also exists an alternative synthesis route for CDP-diacylglycerol that takes place in the endoplasmic reticulum. This second route may supplement this pathway. All membrane-localized enzymes are coloured dark green in the image. First, dihydroxyacetone phosphate (or glycerone phosphate) from glycolysis is used by the cytosolic enzyme glycerol-3-phosphate dehydrogenase [NAD(+)] to synthesize sn-glycerol 3-phosphate. Second, the mitochondrial outer membrane enzyme glycerol-3-phosphate acyltransferase esterifies an acyl-group to the sn-1 position of sn-glycerol 3-phosphate to form 1-acyl-sn-glycerol 3-phosphate (lysophosphatidic acid or LPA). Third, the enzyme 1-acyl-sn-glycerol-3-phosphate acyltransferase converts LPA into phosphatidic acid (PA or 1,2-diacyl-sn-glycerol 3-phosphate) by esterifying an acyl-group to the sn-2 position of the glycerol backbone. PA is then transferred to the inner mitochondrial membrane to continue cardiolipin synthesis. Fourth, magnesium-dependent phosphatidate cytidylyltransferase catalyzes the conversion of PA into CDP-diacylglycerol. Fifth, CDP-diacylglycerol--glycerol-3-phosphate 3-phosphatidyltransferase synthesizes phosphatidylglycerophosphate (PGP). Sixth, phosphatidylglycerophosphatase and protein-tyrosine phosphatase dephosphorylates PGP to form phosphatidylglycerol (PG). Last, cardiolipin synthase catalyzes the synthesis of cardiolipin by transferring a phosphatidyl group from a second CDP-diacylglycerol to PG. It requires a divalent metal cation cofactor.

## Reactions among these elements
1. Dihydroxyacetone phosphate + NADH => Glycerol 3-phosphate + NAD; catalysed by Glycerol-3-phosphate dehydrogenase [NAD(+)], cytoplasmic (GPD1)
2. Isotetradecanoyl-CoA + Glycerol 3-phosphate => Coenzyme A + LysoPA(i-14:0/0:0); catalysed by Glycerol-3-phosphate acyltransferase (GPAM)

## Proteins
Glycerol-3-phosphate dehydrogenase [NAD(+)], cytoplasmic (GPD1, P21695); 1-Acyl-sn-glycerol-3-phosphate acyltransferase epsilon (AGPAT5, Q9NUQ2); Phosphatidate cytidylyltransferase 2 (CDS2, O95674); CDP-diacylglycerol--glycerol-3-phosphate 3-phosphatidyltransferase, mitochondrial (PGS1, Q32NB8); Phosphatidylglycerophosphatase and protein-tyrosine phosphatase 1 (PTPMT1, Q8WUK0); Cardiolipin synthase (CRLS1, Q9UJA2); Glycerol-3-phosphate acyltransferase

## Genes in the diagram
GPAM

## Metabolites
Coenzyme A; Cytidine monophosphate; Cytidine triphosphate; Dihydroxyacetone phosphate; Glycerol 3-phosphate; Hydrogen Ion; Isotetradecanoyl-CoA; LysoPA(i-14:0/0:0); NAD; NADH; PG(16:0/16:0); Phosphate; Pyrophosphate; Stearoyl-CoA; Water

## References
PMID 16678169, PMID 21173190, PMID 22409430, PMID 16460752, PMID 24549054, PMID 7772607, PMID 14702039, PMID 17974005